A KEGG organism pathway
Organism: Listeria monocytogenes Finland 1998 (Prokaryotes > Bacteria > Bacilli > Listeria)
Derived from the reference map by orthology, which does not show that the pathway is active here.

Reactions
  L-Aspartate => 4-Phospho-L-aspartate. ATP + L-Aspartate <=> ADP + 4-Phospho-L-aspartate (R00480, EC 2.7.2.4). Catalysed by aspartate kinase: LMLG_1023, LMLG_1688, LMLG_2657.
  Pyruvate + L-Aspartate 4-semialdehyde => (2S,4S)-4-Hydroxy-2,3,4,5-tetrahydrodipicolinate. L-Aspartate 4-semialdehyde + Pyruvate <=> (2S,4S)-4-Hydroxy-2,3,4,5-tetrahydrodipicolinate + H2O (R10147, EC 4.3.3.7). Catalysed by 4-hydroxy-tetrahydrodipicolinate synthase: LMLG_1689.
  (2S,4S)-4-Hydroxy-2,3,4,5-tetrahydrodipicolinate => 2,3,4,5-Tetrahydrodipicolinate. 2,3,4,5-Tetrahydrodipicolinate + NAD+ + H2O <=> (2S,4S)-4-Hydroxy-2,3,4,5-tetrahydrodipicolinate + NADH + H+ (R04198, EC 1.17.1.8). Catalysed by 4-hydroxy-tetrahydrodipicolinate reductase: LMLG_2281.
  (2S,4S)-4-Hydroxy-2,3,4,5-tetrahydrodipicolinate => 2,3,4,5-Tetrahydrodipicolinate. 2,3,4,5-Tetrahydrodipicolinate + NADP+ + H2O <=> (2S,4S)-4-Hydroxy-2,3,4,5-tetrahydrodipicolinate + NADPH + H+ (R04199, EC 1.17.1.8). Catalysed by 4-hydroxy-tetrahydrodipicolinate reductase: LMLG_2281.

Other genes on the map
  LMLG_1687: aspartate-semialdehyde dehydrogenase [K00133; EC 1.2.1.11]

Compounds on the reference map, across all species
S-Adenosyl-L-methionine; Pyruvate; L-Aspartate; Sulfate; L-Arginine; L-Serine; L-Tyrosine; L-Threonine; Adenylyl sulfate; L-Aspartate 4-semialdehyde; Isonocardicin A; 3-(4-Hydroxyphenyl)pyruvate; Nocardicin E; Nocardicin A; 4-Phospho-L-aspartate; (S)-4-Hydroxymandelate; 4-Hydroxyphenylglyoxylate; 2,3,4,5-Tetrahydrodipicolinate; N-Acetyl-L-2-amino-6-oxopimelate; L-4-Hydroxyphenylglycine; SQ 26180; Nocardicin C; Isonocardicin C; Nocardicin G; (2S,4S)-4-Hydroxy-2,3,4,5-tetrahydrodipicolinate; C20911; C20912; C20913; C20914; C20915; C20916; Tabtoxin; Tabtoxinine-beta-lactam; Isotabtoxin; Tabtoxinine-delta-lactam; N1-Acetyl-tabtoxinine-beta-lactam; Sulfazecin; MM 42842; 3alpha-Hydroxy-3-aminoacylmonobactamic acid

The pathway described above: Monobactam biosynthesis - Listeria monocytogenes Finland 1998
KEGG pathway lms00261
Class: Metabolism > Biosynthesis of other secondary metabolites

Monobactams are beta-lactam antibiotics containing a monocyclic beta-lactam nucleus, which is structurally different from penicillin and cephalosporin core structures with another fused ring. This diagram shows biosynthesis of nocardicin A, a naturally occurring monobactam, via the pentapeptide formed by condensation of L-4-hydroxyphenylglycine (L-pHPG), L-arginine and L-serine. Other naturally occurring monobactams are also shown but the biosynthetic pathway is not yet fully characterized. Sulfazecin and other 3-aminomonobactamic acid derivatives are derived from serine or threonine, and tabtoxinine-beta-lactam is a phytotoxin. Aztreonam, a synthetic monobactam originally isolated as SQ 26,180 from Chromobacterium violaceum, is the first clinically used monobactam.

Related pathways
  Alanine, aspartate and glutamate metabolism; Glycine, serine and threonine metabolism; Lysine biosynthesis; Phenylalanine, tyrosine and tryptophan biosynthesis
